One subsystem of C_symbiosum (DriesClose/Validation-PaRMMoSaHN), a genome-scale metabolic model of an organism or community that the file does not name: 4 reactions and 1 gene.

reaction | equation | compartment | EC | gene rule | PMID
L-methionine methanethiol-lyase (deaminating;2-oxobutanoate-forming) | H2O + L-Methionine => NH3 + MTTL + 2-Oxobutyrate | cytosol | 4.4.1.11 | NOEMGP_01710 | -
Selenomethionine methanethiol-lyase (deaminating) | H2O + Selenomethionine <=> NH3 + 2-Oxobutyrate + Methaneselenol | cytosol | 4.4.1.11 | NOEMGP_01710 | -
L-methionine methanethiol-lyase | L-Methionine <=> MTTL + 2-Aminobut-2-enoate | cytosol | 4.4.1.11 | NOEMGP_01710 | -
2-Aminobut-2-enoate aminohydrolase (spontaneous) | H2O + 2-Aminobut-2-enoate => NH3 + 2-Oxobutyrate | cytosol | 4.4.1.2 | NOEMGP_01710 | -

Subsystem: L-methionine degradation II